One subsystem of 2702.95 (emmamglass/bacterialvaginosis_interactions), a genome-scale metabolic model of Gardnerella vaginalis: 3 reactions and 2 genes.
The model file names no subsystems; reactions are grouped by the subsystem or pathway that their identifiers have in BiGG, VMH, KEGG or MetaCyc, so a group may be only a fragment of its pathway.
The model names genes by KEGG entries, such as pdo:PSDT_0919. These are probably homologs, not this organism's own genes.

reaction | equation | compartment | EC | gene rule | PMID
Acetate Kinase (Ec:2.7.2.1) | ATP + Acetate ⇌ Acetylphosphate + ADP | cytosol | 2.7.2.1, 2.7.2.15 | pdo:PSDT_0919 | -
Acetyl-Coa:Phosphate Acetyltransferase | Phosphate + Acetyl-CoA ⇌ CoA + Acetylphosphate | cytosol | 2.3.1.8 | sij:SCIP_0555 | -
Cysteamine:oxygen oxidoreductase | Cysteamine + O2 ⇌ H+ + Hypotaurine | cytosol | 1.13.11.19 | - | -

Subsystem: Taurine and hypotaurine metabolism